AGORA2 Cutibacterium acnes HL036PA1: Valine, leucine, and isoleucine metabolism
Organism: Cutibacterium acnes HL036PA1
29 reactions and 23 genes.

1. 3-methylbutanoyl-CoA:enzyme N6-(dihydrolipoyl)lysine (3MEBCOADH), EC 2.3.1.168
   dihydrolipoamide + Isovaleryl-CoA <-> S-(2-Methylbutanoyl)-dihydrolipoamide + CoA  (cytosol)
   Genes: HMPREF9604_RS05325

2. (S)-2-methylbutanoyl-CoA:enzyme N6-(dihydrolipoyl)lysine S-(2-methylbutanoyl)transferase (2MEBCOADH), EC 2.3.1.168
   2-methylbutanoyl-CoA(4-) + dihydrolipoamide <-> S-(2-Methylbutanoyl)-dihydrolipoamide + CoA  (cytosol)
   Genes: HMPREF9604_RS05325

3. acyl-CoA dehydrogenase (Isobutiryl-CoA) (ACOADH2), EC 1.3.8.1
   2 isobutyryl-CoA(4-) + O2 -> 2 2-Methylprop-2-enoyl-CoA + 2 H2O  (cytosol)
   Genes: HMPREF9604_RS06785

4. (2S)-alpha-Leucine 2,3-aminomutase (ALAM)
   L-leucine <-> (3R)-beta-Leucine  (cytosol)
   Genes: WP_002525330.1 or HMPREF9604_RS06525 or HMPREF9604_RS03305 or WP_002515532.1

5. 2-methylpropanoyl-coa[c]:enzyme N6-(dihydrolipoyl)lysine (DHLCOALT), EC 2.3.1.168
   dihydrolipoamide + isobutyryl-CoA(4-) <-> S-(2-Methylpropanoyl)-dihydrolipoamide + CoA  (cytosol)
   Genes: HMPREF9604_RS05325

6. Isoleucine Transaminase (ILETA), EC 2.6.1.42
   2-Oxoglutarate + L-isoleucine <-> 3-methyl-2-oxopentanoate + L-glutamate  (cytosol)
   Genes: 765106.3.2179_18.peg

7. 2-oxoisovalerate dehydrogenase (acylating; 3-methyl-2-oxopentanoate) (OIVD3), EC 1.2.1.25
   3-methyl-2-oxopentanoate + CoA + NAD+ -> 2-methylbutanoyl-CoA(4-) + CO2 + NADH  (cytosol)

8. (S)-2-methylbutanoyl-CoA:oxygen 2,3-oxidoreductase (ACOAD20), EC 1.3.8.1
   2 2-methylbutanoyl-CoA(4-) + O2 -> 2 2-methylcrotonoyl-CoA(4-) + 2 H2O  (cytosol)
   Genes: HMPREF9604_RS06785

9. Leucine Transaminase (LEUTA), EC 2.6.1.42, 2.6.1.6, 2.6.1.67
   2-Oxoglutarate + L-leucine <-> 4-methyl-2-oxopentanoate + L-glutamate  (cytosol)
   Genes: 765106.3.2179_18.peg

10. Valine Transaminase (VALTA), EC 2.6.1.42, 2.6.1.6
   2-Oxoglutarate + L-valine <-> 3-methyl-2-oxobutanoate + L-glutamate  (cytosol)
   Genes: 765106.3.2179_18.peg

11. 3-methyl-2-oxobutanoate synthase (3MOBS), EC 2.3.3.13, 4.1.3.12
   3-Carboxy-3-hydroxy-4-methylpentanoate + CoA + H+ <-> 3-methyl-2-oxobutanoate + Acetyl-CoA + H2O  (cytosol)
   Genes: 765106.3.1722.peg

12. (2R,3S)-3-methylmalate:NAD+ oxidoreductase (IPMD2)
   D-erythro-3-Methylmalate + NAD+ -> 2-Oxobutanoate + CO2 + NADH  (cytosol)
   Genes: 765106.3.2181.peg

13. (S)-2-Aceto-2-hydroxybutanoate pyruvate-lyase (carboxylating) (ACHBPL), EC 2.2.1.6
   2-Oxobutanoate + Hydroxy ethyl Thiamin diphosphate <-> (S)-2-Aceto-2-hydroxybutanoate + Thiamine diphosphate  (cytosol)
   Genes: 765106.3.2184_7.peg or 765106.3.2185_6.peg

14. (S)-2-Aceto-2-hydroxybutanoate isomerase (2AHBUTI), EC 1.1.1.86, 5.4.99.3
   (S)-2-Aceto-2-hydroxybutanoate <-> (R)-3-Hydroxy-3-methyl-2-oxopentanoate  (cytosol)
   Genes: (WP_002516503.1 or HMPREF9604_RS01045) or (HMPREF9604_RS01045 or WP_002516503.1)

15. (R)-2,3-Dihydroxy-3-methylpentanoate:NADP+ oxidoreductase (23DHMPO), EC 1.1.1.86
   (R)-2,3-Dihydroxy-3-methylpentanoate + NADP+ <-> (R)-3-Hydroxy-3-methyl-2-oxopentanoate + H+ + NADPH  (cytosol)
   Genes: (HMPREF9604_RS01045 or WP_002516503.1) or (HMPREF9604_RS01045 or WP_002516503.1)

16. ketol-acid reductoisomerase (2-Acetolactate) (KARA2), EC 1.1.1.86
   (S)-2-Aceto-2-hydroxybutanoate + H+ + NADPH <-> (R)-2,3-Dihydroxy-3-methylpentanoate + NADP+  (cytosol)
   Genes: 765106.3.2183.peg

17. pyruvatethiamin diphosphate acetaldehydetransferase (ACLS_a), EC 2.2.1.6
   H+ + Pyruvate + Thiamine diphosphate -> CO2 + Hydroxy ethyl Thiamin diphosphate  (cytosol)
   Genes: (unknown gene and HMPREF9604_RS01035) or HMPREF9604_RS02900 or (HMPREF9604_RS05315 and HMPREF9604_RS05320)

18. 2-Acetolactate pyruvate-lyase (carboxylating) (ACLS_b), EC 2.2.1.6
   (S)-2-Acetolactate + Thiamine diphosphate <-> Hydroxy ethyl Thiamin diphosphate + Pyruvate  (cytosol)
   Genes: 765106.3.2184_7.peg or 765106.3.2185_6.peg

19. Lipoamide synthase (LPAMS), EC 1.2.4.1
   S-Acetyldihydrolipoamide + Thiamine diphosphate -> Hydroxy ethyl Thiamin diphosphate + lipoamide  (cytosol)
   Genes: HMPREF9604_RS02900 or (HMPREF9604_RS05320 and HMPREF9604_RS05315)

20. 3-isopropylmalate dehydrogenase (EC 1.1.1.85) (IPMDr)
   3-Carboxy-2-hydroxy-4-methylpentanoate + NAD+ <-> 3-Carboxy-4-methyl-2-oxopentanoate + H+ + NADH  (cytosol)
   Genes: 765106.3.2181.peg

21. 2-Oxo-4-methyl-3-carboxypentanoate decarboxylation (OMCDC), EC 1.1.1.85
   3-Carboxy-4-methyl-2-oxopentanoate + H+ -> 4-methyl-2-oxopentanoate + CO2  (cytosol)

22. 3-isopropylmalate dehydratase (IPPMIa), EC 4.2.1.33
   3-Carboxy-2-hydroxy-4-methylpentanoate <-> 2-Isopropylmaleate + H2O  (cytosol)
   Genes: 765106.3.2172_16.peg or 765106.3.2173_15.peg or 765106.3.2174_15.peg

23. 2-isopropylmalate hydratase (IPPMIb), EC 4.2.1.33
   2-Isopropylmaleate + H2O <-> 3-Carboxy-3-hydroxy-4-methylpentanoate  (cytosol)
   Genes: 765106.3.2172_16.peg or 765106.3.2173_15.peg or 765106.3.2174_15.peg

24. ketol-acid reductoisomerase (2,3-dihydroxy-3-methylbutanoate) (KARA1), EC 1.1.1.86
   (R)-2,3-Dihydroxy-3-methylbutanoate + NADP+ <-> (S)-2-Acetolactate + H+ + NADPH  (cytosol)
   Genes: 765106.3.2183.peg

25. (S)-2-Acetolactate isomerase (ALACI), EC 5.4.99.3, 1.1.1.86
   (S)-2-Acetolactate <-> 2-Oxo-3-hydroxyisovalerate  (cytosol)
   Genes: 765106.3.2183.peg

26. ketol-acid reductoisomerase (2,3-dihydroxy-3-methylbutanoate) (KARA3), EC 1.1.1.86
   (R)-2,3-Dihydroxy-3-methylbutanoate + NADP+ <-> 2-Oxo-3-hydroxyisovalerate + H+ + NADPH  (cytosol)
   Genes: 765106.3.2183.peg

27. Methylmalonyl Coenzyme A Decarboxylase (MMCD), EC 4.1.1.9
   H+ + (S)-methylmalonyl-CoA(5-) -> CO2 + Propanoyl-CoA  (cytosol)

28. (2R,3S)-2-methylmalyl-CoA hydro-lyase (2-methylfumaryl-CoA-forming) (MMCOAHL)
   L-erythro-3-Methylmalyl-CoA <-> H2O + H+ + Mesaconyl-CoA  (cytosol)
   Genes: WP_002515985.1

29. methylmalonate-semialdehyde dehydrogenase (propanol) (MMSAD2), EC 1.2.1.27
   CoA + NAD+ + Propanal -> H+ + NADH + Propanoyl-CoA  (cytosol)
   Genes: HMPREF9604_RS00780